One subsystem of Path2Models BMID000000142114, a genome-scale metabolic model of Mycoplasma gallisepticum (strain F): 3 reactions and 3 genes.
The model assigns no subsystems; reactions are grouped by the KEGG pathway of their KEGG reaction, so a group may be only a fragment of its pathway. Arrows are two-way because the pipeline did not curate directions.

- ATP + propionate <=> propanoyl phosphate + ADP in the intracellular. ATP:propanoate phosphotransferase (EC 2.7.2.1, 2.7.2.15), encoded by MGF_2562.
- CoA + propanoyl phosphate <=> propionyl-CoA(4-) + phosphate in the intracellular. propanoyl-CoA:phosphate propanoyltransferase (EC 2.3.1.8, 2.3.1.n10), encoded by MGF_4896.
- H(+) + NADH(2-) + 2-oxobutanoate <=> 2-hydroxybutyrate + NAD(+) in the intracellular. 2-Hydroxybutyrate:NAD+ oxidoreductase (EC 1.1.1.27), encoded by MGF_0480.

Subsystem: Propanoate metabolism